Nitrogen metabolism in an organism or community that the file does not name
Subsystem of SRR9205656.asm1 (Gibbons-Lab/2021_microbiome_course_data), a genome-scale metabolic model of an organism or community that the file does not name. It holds 14 reactions and 11 genes.
The model file names no subsystems; reactions are grouped by the subsystem or pathway that their identifiers have in BiGG, VMH, KEGG or MetaCyc, so a group may be only a fragment of its pathway.

1. Agmatine deaminase (AGMDA), EC 3.5.3.12
   Agmatine + H2O → N-Carbamoylputrescine + Ammonium  (cytosol)
   Genes: k141_29_206

2. N-carbamoylputrescine amidohydrolase (CBPAH)
   N-Carbamoylputrescine + 2 H2O + H+ → Bicarbonate + Ammonium + Putrescine  (cytosol)
   Genes: k141_29_205

3. Allantoinase (ALLTN), EC 3.5.2.5
   Allantoin + H2O → Allantoate + H+  (cytosol)
   Genes: k141_88_27

4. Glycine cleavage system, cytosol (GLYCL_2), EC 1.4.4.2, 1.8.1.4, 2.1.2.10
   CO2 + 5,10-Methylenetetrahydrofolate + NADH + Ammonium → Glycine + NAD+ + 5,6,7,8-Tetrahydrofolate  (cytosol)
   Genes: k141_111_6

5. NADH:flavorubredoxin oxidoreductase (NHFRBO), EC 1.7.1.14
   H+ + NADH + 2 Nitric oxide → H2O + Nitrous oxide + NAD+  (cytosol)
   Genes: k141_74_12 or (k141_122_31 and k141_74_12)

6. Nitrous oxide reductase (nadh) (N2OR), EC 1.7.99.6
   H+ + Nitrous oxide + NADH → H2O + Nitrogen + NAD+  (cytosol)
   Genes: k141_75_121

7. Nitrite Reductase (NADPH) (NTRIR2y), EC 1.7.1.4
   5 H+ + 3 NADPH + Nitrite → 2 H2O + 3 NADP+ + Ammonium  (cytosol)
   Genes: k141_86_7

8. Nitrite Reductase (Ubiquinole-8, periplasm) (NTRIR3pp)
   2 H+ [periplasm] + Nitrite [periplasm] + 3 Ubiquinol-8 [cytosol] → 2 H2O [periplasm] + Ammonium [periplasm] + 3 Ubiquinone-8 [cytosol]
   Genes: k141_41_93

9. Nitrite Reductase (Menaquinole-8, periplasm) (NTRIR4pp)
   2 H+ [periplasm] + 3 Menaquinol 8 [cytosol] + Nitrite [periplasm] → 2 H2O [periplasm] + 3 Menaquinone 8 [cytosol] + Ammonium [periplasm]
   Genes: k141_41_93

10. Nitrite reductase (NADH) (NTRIRx)
   4 H+ + 3 NADH + Nitrite → H2O + 3 NAD+ + Ammonium hydroxide  (cytosol)
   Genes: k141_86_7

11. Nitrite reductase (NADPH) (NTRIRy), EC 1.7.1.4
   4 H+ + 3 NADPH + Nitrite → H2O + 3 NADP+ + Ammonium hydroxide  (cytosol)
   Genes: k141_86_7

12. Ureidoglycolate hydrolase (UGLYCH), EC 3.5.1.116, 3.5.3.19
   H2O + 2 H+ + (-)-Ureidoglycolate → CO2 + Glyoxylate + 2 Ammonium  (cytosol)

13. Glutamate dehydrogenase (NAD) (GDH1), EC 1.4.1.2, 1.4.1.3, 1.4.1.4
   L-Glutamate + H2O + NAD+ ⇌ 2-Oxoglutarate + 2 H+ + NADH + Ammonia  (cytosol)
   Genes: k141_116_10

14. L-glutamate ferredoxin oxidoreductase (GLMS_syn), EC 1.4.7.1
   2-Oxoglutarate + 2 Reduced ferredoxin + L-Glutamine + 2 H+ → 2 Oxidized ferredoxin + 2 L-Glutamate  (cytosol)
   Genes: k141_50_18

Genes: k141_29_206, k141_88_27, k141_29_205, k141_116_10, k141_50_18, k141_111_6, k141_75_121, k141_74_12, k141_122_31, k141_86_7, k141_41_93